Nitrogen metabolism in Oligella urethralis
Subsystem of Oligella urethralis UMB0345 21837 8 92 1 (ModelSEED/AGORA2_models), a genome-scale metabolic model of Oligella urethralis. It holds 4 reactions and 3 genes.
The model file names no subsystems; reactions are grouped by the subsystem or pathway that their identifiers have in BiGG, VMH, KEGG or MetaCyc, so a group may be only a fragment of its pathway.

1. Carboxylic Acid Dissociation, EC 4.2.1.1
   Carbon dioxide + Water <-> proton + Bicarbonate  (cytoplasm)
   Genes: CJ230_RS08170
   MetaNetX MNXR2856

2. Nitrogen:(NAD) oxidoreductase (N2O-forming), EC 1.7.2.4
   proton + Nitrous oxide + Nicotinamide adenine dinucleotide - reduced -> Water + Nitrogen + Nicotinamide adenine dinucleotide  (cytoplasm)
   Genes: CJ230_RS02230
   MetaNetX MNXR29250

3. Nitrous-oxide:(acceptor) oxidoreductase (NO-forming), periplasmatic
   Menaquinol 8 [cytoplasm] + 2 Nitric oxide [periplasm] <-> Water [periplasm] + Menaquinone 8 [cytoplasm] + Nitrous oxide [periplasm]

4. Reduced azurin oxygen oxidoreductase
   Water + Nitric oxide + Oxidized azurin <-> 2 proton + Nitrite + Reduced azurin  (cytoplasm)
   Genes: CJ230_RS10935
   MetaNetX MNXR59187